AGORA2 Escherichia coli O104 H4 str LB226692: Peptide metabolism
Organism: Escherichia coli O104 H4 str LB226692
18 reactions and 8 genes.

- L-alanyl-L-aspartate + H2O ⇌ L-alanine + L-aspartate in the cytosol. Hydrolysis of L-alanyl-L-aspartate (EC 3.4.11.23), encoded by Escherichia_coli_O104_H4_str_LB226692__.RAST.CDS.481 or Escherichia_coli_O104_H4_str_LB226692__.RAST.CDS.823 or Escherichia_coli_O104_H4_str_LB226692__.RAST.CDS.3002 or Escherichia_coli_O104_H4_str_LB226692__.RAST.CDS.4926 or Escherichia_coli_O104_H4_str_LB226692__.RAST.CDS.388 or Escherichia_coli_O104_H4_str_LB226692__.RAST.CDS.5035 or Escherichia_coli_O104_H4_str_LB226692__.RAST.CDS.2870 or (Escherichia_coli_O104_H4_str_LB226692__.RAST.CDS.5035 or Escherichia_coli_O104_H4_str_LB226692__.RAST.CDS.722).
- L-alanyl-L-glutamine + H2O ⇌ L-alanine + L-glutamine in the cytosol. Hydrolysis of L-alanyl-L-glutamine (EC 3.4.11.23), encoded by Escherichia_coli_O104_H4_str_LB226692__.RAST.CDS.481 or Escherichia_coli_O104_H4_str_LB226692__.RAST.CDS.823 or Escherichia_coli_O104_H4_str_LB226692__.RAST.CDS.3002 or Escherichia_coli_O104_H4_str_LB226692__.RAST.CDS.4926 or Escherichia_coli_O104_H4_str_LB226692__.RAST.CDS.388 or Escherichia_coli_O104_H4_str_LB226692__.RAST.CDS.5035 or Escherichia_coli_O104_H4_str_LB226692__.RAST.CDS.2870 or (Escherichia_coli_O104_H4_str_LB226692__.RAST.CDS.722 or Escherichia_coli_O104_H4_str_LB226692__.RAST.CDS.5035).
- L-alanyl-L-glutamate + H2O ⇌ L-alanine + L-glutamate in the cytosol. Hydrolysis of L-alanyl-L-glutamate (EC 3.4.11.23), encoded by Escherichia_coli_O104_H4_str_LB226692__.RAST.CDS.481 or Escherichia_coli_O104_H4_str_LB226692__.RAST.CDS.823 or Escherichia_coli_O104_H4_str_LB226692__.RAST.CDS.3002 or Escherichia_coli_O104_H4_str_LB226692__.RAST.CDS.4926 or Escherichia_coli_O104_H4_str_LB226692__.RAST.CDS.388 or Escherichia_coli_O104_H4_str_LB226692__.RAST.CDS.5035 or Escherichia_coli_O104_H4_str_LB226692__.RAST.CDS.2870 or (Escherichia_coli_O104_H4_str_LB226692__.RAST.CDS.5035 or Escherichia_coli_O104_H4_str_LB226692__.RAST.CDS.722).
- L-alanylglycine + H2O ⇌ L-alanine + Glycine in the cytosol. Hydrolysis of L-alanylglycine (EC 3.4.11.23), encoded by Escherichia_coli_O104_H4_str_LB226692__.RAST.CDS.481 or Escherichia_coli_O104_H4_str_LB226692__.RAST.CDS.823 or Escherichia_coli_O104_H4_str_LB226692__.RAST.CDS.3002 or Escherichia_coli_O104_H4_str_LB226692__.RAST.CDS.4926 or Escherichia_coli_O104_H4_str_LB226692__.RAST.CDS.388 or Escherichia_coli_O104_H4_str_LB226692__.RAST.CDS.5035 or Escherichia_coli_O104_H4_str_LB226692__.RAST.CDS.2870 or (Escherichia_coli_O104_H4_str_LB226692__.RAST.CDS.5035 or Escherichia_coli_O104_H4_str_LB226692__.RAST.CDS.722).
- L-alanyl-L-histidine + H2O ⇌ L-alanine + L-histidine in the cytosol. Hydrolysis of L-alanyl-L-histidine (EC 3.4.11.23), encoded by Escherichia_coli_O104_H4_str_LB226692__.RAST.CDS.481 or Escherichia_coli_O104_H4_str_LB226692__.RAST.CDS.823 or Escherichia_coli_O104_H4_str_LB226692__.RAST.CDS.3002 or Escherichia_coli_O104_H4_str_LB226692__.RAST.CDS.4926 or Escherichia_coli_O104_H4_str_LB226692__.RAST.CDS.388 or Escherichia_coli_O104_H4_str_LB226692__.RAST.CDS.5035 or Escherichia_coli_O104_H4_str_LB226692__.RAST.CDS.2870 or (Escherichia_coli_O104_H4_str_LB226692__.RAST.CDS.722 or Escherichia_coli_O104_H4_str_LB226692__.RAST.CDS.5035).
- L-alanyl-L-leucine + H2O ⇌ L-alanine + L-leucine in the cytosol. Hydrolysis of L-alanyl-L-leucine (EC 3.4.11.23), encoded by Escherichia_coli_O104_H4_str_LB226692__.RAST.CDS.481 or Escherichia_coli_O104_H4_str_LB226692__.RAST.CDS.823 or Escherichia_coli_O104_H4_str_LB226692__.RAST.CDS.3002 or Escherichia_coli_O104_H4_str_LB226692__.RAST.CDS.4926 or Escherichia_coli_O104_H4_str_LB226692__.RAST.CDS.388 or Escherichia_coli_O104_H4_str_LB226692__.RAST.CDS.5035 or Escherichia_coli_O104_H4_str_LB226692__.RAST.CDS.2870 or (Escherichia_coli_O104_H4_str_LB226692__.RAST.CDS.5035 or Escherichia_coli_O104_H4_str_LB226692__.RAST.CDS.722).
- L-alanyl-L-threonine + H2O ⇌ L-alanine + L-threonine in the cytosol. Hydrolysis of L-alanyl-L-threonine (EC 3.4.11.23), encoded by Escherichia_coli_O104_H4_str_LB226692__.RAST.CDS.481 or Escherichia_coli_O104_H4_str_LB226692__.RAST.CDS.823 or Escherichia_coli_O104_H4_str_LB226692__.RAST.CDS.3002 or Escherichia_coli_O104_H4_str_LB226692__.RAST.CDS.4926 or Escherichia_coli_O104_H4_str_LB226692__.RAST.CDS.388 or Escherichia_coli_O104_H4_str_LB226692__.RAST.CDS.5035 or Escherichia_coli_O104_H4_str_LB226692__.RAST.CDS.2870 or (Escherichia_coli_O104_H4_str_LB226692__.RAST.CDS.5035 or Escherichia_coli_O104_H4_str_LB226692__.RAST.CDS.722).
- H2O + L-methionyl-L-alanine ⇌ L-alanine + L-methionine in the cytosol. Hydrolysis of L-methionyl-L-alanine (EC 3.4.11.23), encoded by Escherichia_coli_O104_H4_str_LB226692__.RAST.CDS.481 or Escherichia_coli_O104_H4_str_LB226692__.RAST.CDS.823 or Escherichia_coli_O104_H4_str_LB226692__.RAST.CDS.3002 or Escherichia_coli_O104_H4_str_LB226692__.RAST.CDS.4926 or Escherichia_coli_O104_H4_str_LB226692__.RAST.CDS.388 or Escherichia_coli_O104_H4_str_LB226692__.RAST.CDS.5035 or Escherichia_coli_O104_H4_str_LB226692__.RAST.CDS.2870 or (Escherichia_coli_O104_H4_str_LB226692__.RAST.CDS.722 or Escherichia_coli_O104_H4_str_LB226692__.RAST.CDS.5035).
- Glycyl-L-methionine + H2O ⇌ Glycine + L-methionine in the cytosol. Hydrolysis of Glycyl-L-methionine (EC 3.4.11.23), encoded by Escherichia_coli_O104_H4_str_LB226692__.RAST.CDS.481 or Escherichia_coli_O104_H4_str_LB226692__.RAST.CDS.823 or Escherichia_coli_O104_H4_str_LB226692__.RAST.CDS.3002 or Escherichia_coli_O104_H4_str_LB226692__.RAST.CDS.4926 or Escherichia_coli_O104_H4_str_LB226692__.RAST.CDS.388 or Escherichia_coli_O104_H4_str_LB226692__.RAST.CDS.5035 or Escherichia_coli_O104_H4_str_LB226692__.RAST.CDS.2870 or (Escherichia_coli_O104_H4_str_LB226692__.RAST.CDS.5035 or Escherichia_coli_O104_H4_str_LB226692__.RAST.CDS.722).
- Glycyl-L-asparagine + H2O ⇌ L-asparagine + Glycine in the cytosol. Hydrolysis of Glycyl-L-asparagine (EC 3.4.11.23), encoded by Escherichia_coli_O104_H4_str_LB226692__.RAST.CDS.481 or Escherichia_coli_O104_H4_str_LB226692__.RAST.CDS.823 or Escherichia_coli_O104_H4_str_LB226692__.RAST.CDS.3002 or Escherichia_coli_O104_H4_str_LB226692__.RAST.CDS.4926 or Escherichia_coli_O104_H4_str_LB226692__.RAST.CDS.388 or Escherichia_coli_O104_H4_str_LB226692__.RAST.CDS.5035 or Escherichia_coli_O104_H4_str_LB226692__.RAST.CDS.2870 or (Escherichia_coli_O104_H4_str_LB226692__.RAST.CDS.5035 or Escherichia_coli_O104_H4_str_LB226692__.RAST.CDS.722).
- Glycyl-L-aspartate + H2O ⇌ L-aspartate + Glycine in the cytosol. Hydrolysis of Glycyl-L-aspartate (EC 3.4.11.23), encoded by Escherichia_coli_O104_H4_str_LB226692__.RAST.CDS.481 or Escherichia_coli_O104_H4_str_LB226692__.RAST.CDS.823 or Escherichia_coli_O104_H4_str_LB226692__.RAST.CDS.3002 or Escherichia_coli_O104_H4_str_LB226692__.RAST.CDS.4926 or Escherichia_coli_O104_H4_str_LB226692__.RAST.CDS.388 or Escherichia_coli_O104_H4_str_LB226692__.RAST.CDS.5035 or Escherichia_coli_O104_H4_str_LB226692__.RAST.CDS.2870 or (Escherichia_coli_O104_H4_str_LB226692__.RAST.CDS.5035 or Escherichia_coli_O104_H4_str_LB226692__.RAST.CDS.722).
- Glycyl-L-glutamine + H2O ⇌ L-glutamine + Glycine in the cytosol. Hydrolysis of Glycyl-L-glutamine (EC 3.4.11.23), encoded by Escherichia_coli_O104_H4_str_LB226692__.RAST.CDS.481 or Escherichia_coli_O104_H4_str_LB226692__.RAST.CDS.823 or Escherichia_coli_O104_H4_str_LB226692__.RAST.CDS.3002 or Escherichia_coli_O104_H4_str_LB226692__.RAST.CDS.4926 or Escherichia_coli_O104_H4_str_LB226692__.RAST.CDS.388 or Escherichia_coli_O104_H4_str_LB226692__.RAST.CDS.5035 or Escherichia_coli_O104_H4_str_LB226692__.RAST.CDS.2870 or (Escherichia_coli_O104_H4_str_LB226692__.RAST.CDS.5035 or Escherichia_coli_O104_H4_str_LB226692__.RAST.CDS.722).
- Glycyl-L-glutamate + H2O ⇌ L-glutamate + Glycine in the cytosol. Hydrolysis of Glycyl-L-glutamate (EC 3.4.11.23), encoded by Escherichia_coli_O104_H4_str_LB226692__.RAST.CDS.481 or Escherichia_coli_O104_H4_str_LB226692__.RAST.CDS.823 or Escherichia_coli_O104_H4_str_LB226692__.RAST.CDS.3002 or Escherichia_coli_O104_H4_str_LB226692__.RAST.CDS.4926 or Escherichia_coli_O104_H4_str_LB226692__.RAST.CDS.388 or Escherichia_coli_O104_H4_str_LB226692__.RAST.CDS.5035 or Escherichia_coli_O104_H4_str_LB226692__.RAST.CDS.2870 or (Escherichia_coli_O104_H4_str_LB226692__.RAST.CDS.722 or Escherichia_coli_O104_H4_str_LB226692__.RAST.CDS.5035).
- Glycylleucine + H2O ⇌ Glycine + L-leucine in the cytosol. Hydrolysis of Glycylleucine (EC 3.4.11.2), encoded by Escherichia_coli_O104_H4_str_LB226692__.RAST.CDS.481 or Escherichia_coli_O104_H4_str_LB226692__.RAST.CDS.823 or Escherichia_coli_O104_H4_str_LB226692__.RAST.CDS.3002 or Escherichia_coli_O104_H4_str_LB226692__.RAST.CDS.4926 or Escherichia_coli_O104_H4_str_LB226692__.RAST.CDS.388 or Escherichia_coli_O104_H4_str_LB226692__.RAST.CDS.5035 or Escherichia_coli_O104_H4_str_LB226692__.RAST.CDS.2870 or (Escherichia_coli_O104_H4_str_LB226692__.RAST.CDS.5035 or Escherichia_coli_O104_H4_str_LB226692__.RAST.CDS.722).
- Glycylphenylalanine + H2O ⇌ Glycine + L-phenylalanine in the cytosol. Hydrolysis of Glycylphenylalanine (EC 3.4.11.2), encoded by Escherichia_coli_O104_H4_str_LB226692__.RAST.CDS.481 or Escherichia_coli_O104_H4_str_LB226692__.RAST.CDS.823 or Escherichia_coli_O104_H4_str_LB226692__.RAST.CDS.3002 or Escherichia_coli_O104_H4_str_LB226692__.RAST.CDS.4926 or Escherichia_coli_O104_H4_str_LB226692__.RAST.CDS.388 or Escherichia_coli_O104_H4_str_LB226692__.RAST.CDS.5035 or Escherichia_coli_O104_H4_str_LB226692__.RAST.CDS.2870 or (Escherichia_coli_O104_H4_str_LB226692__.RAST.CDS.5035 or Escherichia_coli_O104_H4_str_LB226692__.RAST.CDS.722).
- Glycylproline + H2O ⇌ Glycine + L-proline in the cytosol. Hydrolysis of Prolylglycine (EC 3.4.13.18), encoded by Escherichia_coli_O104_H4_str_LB226692__.RAST.CDS.481 or Escherichia_coli_O104_H4_str_LB226692__.RAST.CDS.823 or Escherichia_coli_O104_H4_str_LB226692__.RAST.CDS.3002 or Escherichia_coli_O104_H4_str_LB226692__.RAST.CDS.4926 or Escherichia_coli_O104_H4_str_LB226692__.RAST.CDS.388 or Escherichia_coli_O104_H4_str_LB226692__.RAST.CDS.5035 or Escherichia_coli_O104_H4_str_LB226692__.RAST.CDS.2870 or (Escherichia_coli_O104_H4_str_LB226692__.RAST.CDS.722 or Escherichia_coli_O104_H4_str_LB226692__.RAST.CDS.5035).
- Glycyl-L-tyrosine + H2O ⇌ Glycine + L-tyrosine in the cytosol. Hydrolysis of Glycyl-L-tyrosine (EC 3.4.11.23), encoded by Escherichia_coli_O104_H4_str_LB226692__.RAST.CDS.481 or Escherichia_coli_O104_H4_str_LB226692__.RAST.CDS.823 or Escherichia_coli_O104_H4_str_LB226692__.RAST.CDS.3002 or Escherichia_coli_O104_H4_str_LB226692__.RAST.CDS.4926 or Escherichia_coli_O104_H4_str_LB226692__.RAST.CDS.388 or Escherichia_coli_O104_H4_str_LB226692__.RAST.CDS.5035 or Escherichia_coli_O104_H4_str_LB226692__.RAST.CDS.2870 or (Escherichia_coli_O104_H4_str_LB226692__.RAST.CDS.722 or Escherichia_coli_O104_H4_str_LB226692__.RAST.CDS.5035).
- Gly-Cys + H2O → L-cysteine + Glycine in the cytosol. Gly-Cys aminopeptidase, encoded by Escherichia_coli_O104_H4_str_LB226692__.RAST.CDS.481 or Escherichia_coli_O104_H4_str_LB226692__.RAST.CDS.823 or Escherichia_coli_O104_H4_str_LB226692__.RAST.CDS.3002 or Escherichia_coli_O104_H4_str_LB226692__.RAST.CDS.4926 or Escherichia_coli_O104_H4_str_LB226692__.RAST.CDS.388 or Escherichia_coli_O104_H4_str_LB226692__.RAST.CDS.5035 or Escherichia_coli_O104_H4_str_LB226692__.RAST.CDS.2870 or (Escherichia_coli_O104_H4_str_LB226692__.RAST.CDS.722 or Escherichia_coli_O104_H4_str_LB226692__.RAST.CDS.5035).